One subsystem of Geobacillus_kaustophilus_HTA426_SEED_model (yw595/SEED), a genome-scale metabolic model of Geobacillus kaustophilus HTA426: 3 reactions and 4 genes.

1. Arbutin 6-phosphate glucohydrolase, EC 3.2.1.86
   H2O + Arbutin-6P <-> Quinol + beta-D-Glucose 6-phosphate  (cytosol)
   Genes: (peg.1197) or (peg.3254 and peg.3256)

2. Salicin 6-phosphate glucohydrolase, EC 3.2.1.86
   H2O + Salicin-6P <-> beta-D-Glucose 6-phosphate + Saligenin  (cytosol)
   Genes: (peg.1197) or (peg.3254 and peg.3256)

3. beta-D-Glucoside glucohydrolase, EC 3.2.1.21
   H2O + CELB <-> 2 beta-D-Glucose  (cytosol)
   Genes: (peg.1197) or (peg.3256) or (peg.705)

Subsystem: Beta-Glucoside Metabolism